Path2Models BMID000000141490: Chloroalkane and chloroalkene degradation
Organism: Metallosphaera sedula (strain ATCC 51363 / DSM 5348)
3 reactions and 5 genes.
The model assigns no subsystems; reactions are grouped by the KEGG pathway of their KEGG reaction, so a group may be only a fragment of its pathway. Arrows are two-way because the pipeline did not curate directions.

- H(+) + glycolate + Cl(-) <=> chloroacetate + H2O in the intracellular. Chloroacetic acid halidohydrolase (EC 3.8.1.10, 3.8.1.2, 3.8.1.3, 3.8.1.9), encoded by MSED_RS05505 or MSED_RS03730 or MetaCyc_GH1O_1104_MONOMER. KEGG R05287.
- H(+) + NADH(2-) + trans-3-Chloroallyl aldehyde <=> 3-chloroprop-2-en-1-ol + NAD(+) in the intracellular. trans-3-Chloro-2-propene-1-ol:NAD+ oxidoreductase (EC 1.1.1.1), encoded by MSED_RS02050 or MSED_RS02385. KEGG R05233.
- H(+) + NADH(2-) + cis-3-Chloroallyl aldehyde <=> cis-3-chloroprop-2-en-1-ol + NAD(+) in the intracellular. cis-3-chloro-2-propene-1-ol:NAD+ oxidoreductase (EC 1.1.1.1), encoded by MSED_RS02050 or MSED_RS02385. KEGG R05234.